YL58 (AGStecher/OMM12-Resource): aerobic respiration I (cytochrome c)
Organism: Blautia producta
6 reactions and 1 gene.

- Fumarate + Menaquinol 8 => Succinate + Menaquinone 8 in the cytosol. fumarate reductase (EC 1.3.5.1), encoded by QQQ94832_1.
- Succinate + Ubiquinone-8 => Fumarate + Ubiquinol-8 in the cytosol. fumarate reductase complex (i.e. FRD, involved in anaerobic respiration, repressed in aerobic respiration) (EC 1.3.5.1), no gene assigned.
- Fumarate + 2-Demethylmenaquinol 8 => Succinate + 2-Demethylmenaquinone 8 in the cytosol. fumarate reductase (EC 1.3.5.1), encoded by QQQ94832_1.
- Succinate + Ubiquinone-6 => Fumarate + Ubiquinol-6 in the cytosol. Succinic dehydrogenase (EC 1.3.5.1), no gene assigned.
- Fumarate [cytosol] + mql7 [extracellular space] <=> Succinate [cytosol] + Menaquinone 7 [extracellular space]. succinate dehydrogenase (menaquinol 7:0 proton) (EC 1.3.5.1), encoded by QQQ94832_1.
- Fumarate [cytosol] + methymenaquinol 7 [extracellular space] => Succinate [cytosol] + methylmenaquinone 7 [extracellular space]. succinate dehydrogenase (methylmenaquinol 7: 0proton) (EC 1.3.5.1), encoded by QQQ94832_1.